One subsystem of Rpom_05 (C-CoMP-STC/rpom-fba), a genome-scale metabolic model of an organism or community that the file does not name: 41 reactions and 18 genes.

- POLYMER-INST-CPD66-39-C0-H0 + ATP + CoA → AMP + POLYMER-INST-Saturated-Fatty-Acyl-CoA-C0-H0 + diphosphate in the cytosol. ACYLCOASYN-RXN-POLYMER-INST-CPD66-39-C0-H0/CO-A/ATP//POLYMER-INST-Saturated-Fatty-Acyl-CoA-C0-H0/PPI/AMP.90., encoded by SPO2697 or SPOA0287 or SPO0778.
- POLYMER-INST-Saturated-Fatty-Acyl-CoA-C0-H0 + an oxidized electron-transfer flavoprotein + H+ → crotonyl-CoA + a reduced electron-transfer flavoprotein in the cytosol. ACYLCOADEHYDROG-RXN-POLYMER-INST-Saturated-Fatty-Acyl-CoA-C0-H0/ETF-Oxidized/PROTON//CROTONYL-COA/ETF-Reduced.90., encoded by SPO2380 or SPOA0288 or SPOA0403 or SPO0575 or SPO0582 or SPO1967 or SPO2211.
- POLYMER-INST-CPD66-39-C10-H20 + ATP + CoA → myristoyl-CoA + AMP + diphosphate in the cytosol. ACYLCOASYN-RXN-POLYMER-INST-CPD66-39-C10-H20/CO-A/ATP//TETRADECANOYL-COA/PPI/AMP.66., encoded by SPO2697 or SPOA0287 or SPO0778.
- POLYMER-INST-CPD66-39-C16-H32 + ATP + CoA → AMP + POLYMER-INST-Saturated-Fatty-Acyl-CoA-C16-H32 + diphosphate in the cytosol. ACYLCOASYN-RXN-POLYMER-INST-CPD66-39-C16-H32/CO-A/ATP//POLYMER-INST-Saturated-Fatty-Acyl-CoA-C16-H32/PPI/AMP.94., encoded by SPO2697 or SPOA0287 or SPO0778.
- POLYMER-INST-Saturated-Fatty-Acyl-CoA-C16-H32 + an oxidized electron-transfer flavoprotein + H+ → phytenoyl-CoA + a reduced electron-transfer flavoprotein in the cytosol. ACYLCOADEHYDROG-RXN-POLYMER-INST-Saturated-Fatty-Acyl-CoA-C16-H32/ETF-Oxidized/PROTON//CPD-14928/ETF-Reduced.89., encoded by SPO2380 or SPOA0288 or SPOA0403 or SPO0575 or SPO0582 or SPO1967 or SPO2211.
- phytenoyl-CoA + H2O → POLYMER-INST-L-3-HYDROXYACYL-COA-C16-H32 in the cytosol. ENOYL-COA-HYDRAT-RXN-POLYMER-INST-L-3-HYDROXYACYL-COA-C16-H32//CPD-14928/WATER.58., encoded by paaG or SPO0147 or SPOA0404.
- NAD+ + POLYMER-INST-L-3-HYDROXYACYL-COA-C16-H32 → NADH + POLYMER-INST-3-KETOACYL-COA-C16-H32 + H+ in the cytosol. OHACYL-COA-DEHYDROG-RXN-POLYMER-INST-L-3-HYDROXYACYL-COA-C16-H32/NAD//POLYMER-INST-3-KETOACYL-COA-C16-H32/NADH/PROTON.94., encoded by SPO2487.
- POLYMER-INST-3-KETOACYL-COA-C16-H32 + CoA → acetyl-CoA + stearoyl-CoA in the cytosol. KETOACYLCOATHIOL-RXN-STEAROYL-COA/ACETYL-COA//POLYMER-INST-3-KETOACYL-COA-C16-H32/CO-A.66., encoded by SPO2918 or pcaF or SPO0773.
- stearoyl-CoA + an oxidized electron-transfer flavoprotein + H+ → POLYMER-INST-TRANS-D2-ENOYL-COA-C14-H28 + a reduced electron-transfer flavoprotein in the cytosol. ACYLCOADEHYDROG-RXN-STEAROYL-COA/ETF-Oxidized/PROTON//POLYMER-INST-TRANS-D2-ENOYL-COA-C14-H28/ETF-Reduced.86., encoded by SPO2380 or SPOA0288 or SPOA0403 or SPO0575 or SPO0582 or SPO1967 or SPO2211.
- POLYMER-INST-TRANS-D2-ENOYL-COA-C14-H28 + H2O → POLYMER-INST-L-3-HYDROXYACYL-COA-C14-H28 in the cytosol. ENOYL-COA-HYDRAT-RXN-POLYMER-INST-L-3-HYDROXYACYL-COA-C14-H28//POLYMER-INST-TRANS-D2-ENOYL-COA-C14-H28/WATER.88., encoded by paaG or SPO0147 or SPOA0404.
- NAD+ + POLYMER-INST-L-3-HYDROXYACYL-COA-C14-H28 → 3-oxooctadecanoyl-CoA + NADH + H+ in the cytosol. OHACYL-COA-DEHYDROG-RXN-POLYMER-INST-L-3-HYDROXYACYL-COA-C14-H28/NAD//CPD-10260/NADH/PROTON.68., encoded by SPO2487.
- 3-oxooctadecanoyl-CoA + CoA → palmitoyl-CoA + acetyl-CoA in the cytosol. KETOACYLCOATHIOL-RXN-PALMITYL-COA/ACETYL-COA//CPD-10260/CO-A.40., encoded by SPO2918 or pcaF or SPO0773.
- (3R)-3-hydroxyoctadecanoyl-CoA ⇌ POLYMER-INST-L-3-HYDROXYACYL-COA-C14-H28 in the cytosol. OHBUTYRYL-COA-EPIM-RXN-CPD-10261//POLYMER-INST-L-3-HYDROXYACYL-COA-C14-H28.52., encoded by SPO2920.
- POLYMER-INST-D-3-HYDROXYACYL-COA-C16-H32 ⇌ POLYMER-INST-L-3-HYDROXYACYL-COA-C16-H32 in the cytosol. OHBUTYRYL-COA-EPIM-RXN-POLYMER-INST-D-3-HYDROXYACYL-COA-C16-H32//POLYMER-INST-L-3-HYDROXYACYL-COA-C16-H32.83., encoded by SPO2920.
- POLYMER-INST-CPD66-39-C2-H4 + ATP + CoA → hexanoyl-CoA + AMP + diphosphate in the cytosol. ACYLCOASYN-RXN-POLYMER-INST-CPD66-39-C2-H4/CO-A/ATP//HEXANOYL-COA/PPI/AMP.59., encoded by SPO2697 or SPOA0287 or SPO0778.
- POLYMER-INST-CIS-DELTA3-ENOYL-COA-C0-H0 → crotonyl-CoA in the cytosol. ENOYL-COA-DELTA-ISOM-RXN-POLYMER-INST-CIS-DELTA3-ENOYL-COA-C0-H0//CROTONYL-COA.54., encoded by paaG.
- POLYMER-INST-CIS-DELTA3-ENOYL-COA-C10-H20 → 2E)-tetradec-2-enoyl-CoA in the cytosol. ENOYL-COA-DELTA-ISOM-RXN-POLYMER-INST-CIS-DELTA3-ENOYL-COA-C10-H20//CPD-15568.53., encoded by paaG.
- POLYMER-INST-CIS-DELTA3-ENOYL-COA-C14-H28 → POLYMER-INST-TRANS-D2-ENOYL-COA-C14-H28 in the cytosol. ENOYL-COA-DELTA-ISOM-RXN-POLYMER-INST-CIS-DELTA3-ENOYL-COA-C14-H28//POLYMER-INST-TRANS-D2-ENOYL-COA-C14-H28.83., encoded by paaG.
- POLYMER-INST-CIS-DELTA3-ENOYL-COA-C16-H32 → phytenoyl-CoA in the cytosol. ENOYL-COA-DELTA-ISOM-RXN-POLYMER-INST-CIS-DELTA3-ENOYL-COA-C16-H32//CPD-14928.53., encoded by paaG.
- POLYMER-INST-CIS-DELTA3-ENOYL-COA-C2-H4 → trans-hex-2-enoyl-CoA in the cytosol. ENOYL-COA-DELTA-ISOM-RXN-POLYMER-INST-CIS-DELTA3-ENOYL-COA-C2-H4//CPD0-2121.51., encoded by paaG.
- POLYMER-INST-CIS-DELTA3-ENOYL-COA-C4-H8 → (2E)-oct-2-enoyl-CoA in the cytosol. ENOYL-COA-DELTA-ISOM-RXN-POLYMER-INST-CIS-DELTA3-ENOYL-COA-C4-H8//CPD0-2108.51., encoded by paaG.
- (2E)-oct-2-enoyl-CoA + H2O → POLYMER-INST-L-3-HYDROXYACYL-COA-C4-H8 in the cytosol. ENOYL-COA-HYDRAT-RXN-POLYMER-INST-L-3-HYDROXYACYL-COA-C4-H8//CPD0-2108/WATER.56., encoded by paaG or SPO0147 or SPOA0404.
- NAD+ + POLYMER-INST-L-3-HYDROXYACYL-COA-C4-H8 → NADH + POLYMER-INST-3-KETOACYL-COA-C4-H8 + H+ in the cytosol. OHACYL-COA-DEHYDROG-RXN-POLYMER-INST-L-3-HYDROXYACYL-COA-C4-H8/NAD//POLYMER-INST-3-KETOACYL-COA-C4-H8/NADH/PROTON.90., encoded by SPO2487.
- POLYMER-INST-3-KETOACYL-COA-C4-H8 + CoA → acetyl-CoA + hexanoyl-CoA in the cytosol. KETOACYLCOATHIOL-RXN-HEXANOYL-COA/ACETYL-COA//POLYMER-INST-3-KETOACYL-COA-C4-H8/CO-A.64., encoded by SPO2918 or pcaF or SPO0773.
- POLYMER-INST-D-3-HYDROXYACYL-COA-C4-H8 ⇌ POLYMER-INST-L-3-HYDROXYACYL-COA-C4-H8 in the cytosol. OHBUTYRYL-COA-EPIM-RXN-POLYMER-INST-D-3-HYDROXYACYL-COA-C4-H8//POLYMER-INST-L-3-HYDROXYACYL-COA-C4-H8.79., encoded by SPO2920.
- POLYMER-INST-CIS-DELTA3-ENOYL-COA-C6-H12 → (2E)-dec-2-enoyl-CoA in the cytosol. ENOYL-COA-DELTA-ISOM-RXN-POLYMER-INST-CIS-DELTA3-ENOYL-COA-C6-H12//T2-DECENOYL-COA.58., encoded by paaG.
- POLYMER-INST-CIS-DELTA3-ENOYL-COA-C8-H16 → (2E)-dodec-2-enoyl-CoA in the cytosol. ENOYL-COA-DELTA-ISOM-RXN-POLYMER-INST-CIS-DELTA3-ENOYL-COA-C8-H16//CPD-7222.51., encoded by paaG.
- (2E)-dodec-2-enoyl-CoA + H2O → POLYMER-INST-L-3-HYDROXYACYL-COA-C8-H16 in the cytosol. ENOYL-COA-HYDRAT-RXN-POLYMER-INST-L-3-HYDROXYACYL-COA-C8-H16//CPD-7222/WATER.56., encoded by paaG or SPO0147 or SPOA0404.
- NAD+ + POLYMER-INST-L-3-HYDROXYACYL-COA-C8-H16 → NADH + POLYMER-INST-3-KETOACYL-COA-C8-H16 + H+ in the cytosol. OHACYL-COA-DEHYDROG-RXN-POLYMER-INST-L-3-HYDROXYACYL-COA-C8-H16/NAD//POLYMER-INST-3-KETOACYL-COA-C8-H16/NADH/PROTON.92., encoded by SPO2487.
- POLYMER-INST-3-KETOACYL-COA-C8-H16 + CoA → decanoyl-CoA + acetyl-CoA in the cytosol. KETOACYLCOATHIOL-RXN-CPD-10267/ACETYL-COA//POLYMER-INST-3-KETOACYL-COA-C8-H16/CO-A.62., encoded by SPO2918 or pcaF or SPO0773.
- POLYMER-INST-D-3-HYDROXYACYL-COA-C8-H16 ⇌ POLYMER-INST-L-3-HYDROXYACYL-COA-C8-H16 in the cytosol. OHBUTYRYL-COA-EPIM-RXN-POLYMER-INST-D-3-HYDROXYACYL-COA-C8-H16//POLYMER-INST-L-3-HYDROXYACYL-COA-C8-H16.81., encoded by SPO2920.
- (2E)-hexadecenoyl-CoA + H2O → POLYMER-INST-L-3-HYDROXYACYL-COA-C12-H24 in the cytosol. ENOYL-COA-HYDRAT-RXN-POLYMER-INST-L-3-HYDROXYACYL-COA-C12-H24//CPD0-2117/WATER.58., encoded by paaG or SPO0147 or SPOA0404.
- POLYMER-INST-D-3-HYDROXYACYL-COA-C12-H24 ⇌ POLYMER-INST-L-3-HYDROXYACYL-COA-C12-H24 in the cytosol. OHBUTYRYL-COA-EPIM-RXN-POLYMER-INST-D-3-HYDROXYACYL-COA-C12-H24//POLYMER-INST-L-3-HYDROXYACYL-COA-C12-H24.83., encoded by SPO2920.
- 3-oxo-myristoyl-CoA + CoA → lauroyl-CoA + acetyl-CoA in the cytosol. KETOACYLCOATHIOL-RXN-LAUROYLCOA-CPD/ACETYL-COA//CPD-10284/CO-A.42., encoded by SPO2918 or pcaF or SPO0773.
- 3-oxohexanoyl-CoA + CoA → acetyl-CoA + POLYMER-INST-Saturated-Fatty-Acyl-CoA-C0-H0 in the cytosol. KETOACYLCOATHIOL-RXN-POLYMER-INST-Saturated-Fatty-Acyl-CoA-C0-H0/ACETYL-COA//K-HEXANOYL-COA/CO-A.76., encoded by SPO2918 or pcaF or SPO0773.
- POLYMER-INST-3-KETOACYL-COA-C18-H36 + CoA → acetyl-CoA + POLYMER-INST-Saturated-Fatty-Acyl-CoA-C16-H32 in the cytosol. KETOACYLCOATHIOL-RXN-POLYMER-INST-Saturated-Fatty-Acyl-CoA-C16-H32/ACETYL-COA//POLYMER-INST-3-KETOACYL-COA-C18-H36/CO-A.99., encoded by SPO2918 or pcaF or SPO0773.
- 3-oxo-palmitoyl-CoA + CoA → acetyl-CoA + myristoyl-CoA in the cytosol. KETOACYLCOATHIOL-RXN-TETRADECANOYL-COA/ACETYL-COA//3-OXOPALMITOYL-COA/CO-A.54., encoded by SPO2918 or pcaF or SPO0773.
- (3R)-3-hydroxybutanoyl-CoA ⇌ (S)-3-hydroxybutanoyl-CoA in the cytosol. OHBUTYRYL-COA-EPIM-RXN-CPD-650//S-3-HYDROXYBUTANOYL-COA.33., encoded by SPO2920.
- POLYMER-INST-D-3-HYDROXYACYL-COA-C10-H20 ⇌ (S)-3-hydroxytetradecanoyl-CoA in the cytosol. OHBUTYRYL-COA-EPIM-RXN-POLYMER-INST-D-3-HYDROXYACYL-COA-C10-H20//CPD0-2171.52., encoded by SPO2920.
- POLYMER-INST-D-3-HYDROXYACYL-COA-C2-H4 ⇌ (S)-3-hydroxyhexanoyl-CoA in the cytosol. OHBUTYRYL-COA-EPIM-RXN-POLYMER-INST-D-3-HYDROXYACYL-COA-C2-H4//OH-HEXANOYL-COA.56., encoded by SPO2920.
- POLYMER-INST-D-3-HYDROXYACYL-COA-C6-H12 ⇌ (S)-3-hydroxydecanoyl-CoA in the cytosol. OHBUTYRYL-COA-EPIM-RXN-POLYMER-INST-D-3-HYDROXYACYL-COA-C6-H12//CPD0-2244.51., encoded by SPO2920.

Subsystem: ['FAO-PWY']